# De Novo Triacylglycerol Biosynthesis TG(18:0/18:3(9Z,12Z,15Z)/22:1(13Z)) (SMP0089936, PW090956)

Organism: Rattus norvegicus
Category: Metabolic

## Summary
A triglyceride (TG, triacylglycerol, TAG, or triacylglyceride) is an ester derived from glycerol and three fatty acids. Triglycerides are the main constituents of body fat in humans and other animals, as well as vegetable fat. They are also present in the blood to enable the bidirectional transference of adipose fat and blood glucose from the liver, and are a major component of human skin oils (Wikipedia). De novo biosynthesis of triglycerides is also known as the phosphatidic acid pathway, and it is mainly associated with the liver and adipose tissue. All membrane-localized enzymes are coloured dark green in the image. First, dihydroxyacetone phosphate (or glycerone phosphate) from glycolysis is used by the cytosolic enzyme glycerol-3-phosphate dehydrogenase [NAD(+)] to synthesize sn-glycerol 3-phosphate. Second, the mitochondrial outer membrane enzyme glycerol-3-phosphate acyltransferase esterifies an acyl-group to the sn-1 position of sn-glycerol 3-phosphate to form 1-acyl-sn-glycerol 3-phosphate (lysophosphatidic acid or LPA). The next three steps are localized to the endoplasmic reticulum membrane. The enzyme 1-acyl-sn-glycerol-3-phosphate acyltransferase converts LPA into phosphatidic acid (1,2-diacyl-sn-glycerol 3-phosphate) by esterifying an acyl-group to the sn-2 position of the glycerol backbone. Next, magnesium-dependent phosphatidate phosphatase catalyzes the conversion of phosphatidic acid into diacylglycerol. Last, the enzyme diacylglycerol O-acyltransferase synthesizes triacylglycerol from diacylglycerol and a fatty acyl-CoA.

## Reactions
1. NADH + Dihydroxyacetone phosphate + Hydrogen Ion => NAD + Glycerol 3-phosphate; catalysed by Glycerol-3-phosphate dehydrogenase [NAD(+)], cytoplasmic (Gpd1l)
2. Stearoyl-CoA + Glycerol 3-phosphate => Coenzyme A + LPA(18:0/0:0); catalysed by Glycerol-3-phosphate acyltransferase 2, mitochondrial (Gpat2)
3. Transport: LPA(18:0/0:0) [Mitochondrial Outer Membrane] => LPA(18:0/0:0) [Endoplasmic Reticulum Membrane]
4. LPA(18:0/0:0) + alpha-Linolenoyl-CoA => Coenzyme A + PA(18:0/18:3(9Z,12Z,15Z)); catalysed by 1-acylglycerol-3-phosphate O-acyltransferase 1
5. PA(18:0/18:3(9Z,12Z,15Z)) + Water => DG(18:0/18:3(9Z,12Z,15Z)/0:0) + Phosphate; catalysed by Lipin 2
6. DG(18:0/18:3(9Z,12Z,15Z)/0:0) + Erucoyl-CoA => TG(18:0/18:3(9Z,12Z,15Z)/22:1(13Z)) + Coenzyme A; catalysed by Diacylglycerol O-acyltransferase (Dgat1)

## Linked pathways
Glycolysis via Dihydroxyacetone phosphate

## Proteins
Glycerol-3-phosphate dehydrogenase [NAD(+)] (Gpd1l, D3ZAP9); Glycerol-3-phosphate acyltransferase 2, mitochondrial (Gpat2, D3ZI76); 1-acylglycerol-3-phosphate O-acyltransferase 1; Lipin 2; Diacylglycerol O-acyltransferase 1 (Dgat1, Q9ERM3)

## Metabolites
Coenzyme A; DG(18:0/18:3(9Z,12Z,15Z)/0:0); Dihydroxyacetone phosphate; Erucoyl-CoA; Glycerol 3-phosphate; Hydrogen Ion; LPA(18:0/0:0); NAD; NADH; PA(18:0/18:3(9Z,12Z,15Z)); Phosphate; Stearoyl-CoA; TG(18:0/18:3(9Z,12Z,15Z)/22:1(13Z)); Water; alpha-Linolenoyl-CoA